Cysteine and methionine metabolism in Shigella flexneri 2a str. 301
Subsystem of Shigella_1 (cgj-tang/MAMBO_MCMC_run), a genome-scale metabolic model of Shigella flexneri 2a str. 301. It holds 19 reactions and 18 genes.
The model file names no subsystems; reactions are grouped by the subsystem or pathway that their identifiers have in BiGG, VMH, KEGG or MetaCyc, so a group may be only a fragment of its pathway.

- Acetyl-CoA + L-Serine -> CoA + O-Acetyl-L-serine in the cytosol_0. acetyl CoA L serine O acetyltransferase (EC 2.3.1.30), encoded by fig|198214.7.peg.4305.
- H2S + O-Acetyl-L-serine -> Acetate + L-Cysteine in the cytosol_0. O3 acetyl L serine hydrogen sulfide 2 amino 2 carboxyethyltransferase (EC 2.5.1.47, 2.5.1.65), encoded by (fig|198214.7.peg.2950) or (fig|198214.7.peg.2959).
- L-Cysteine + O-Acetyl-L-homoserine <-> Acetate + H+ + Cystathionine in the cytosol_0. O-Acetyl-L-homoserine succinate-lyase (adding cysteine) (EC 2.5.1.48), encoded by fig|198214.7.peg.4733.
- H2O + L-Cysteine -> NH3 + Pyruvate + H+ + H2S in the cytosol_0. L Cysteine hydrogen sulfide lyase deaminating pyruvate forming (EC 4.1.99.1, 4.4.1.1, 4.4.1.28), encoded by fig|198214.7.peg.3626.
- Sulfite + Mercaptopyruvate <-> Pyruvate + H2S2O3 in the cytosol_0. 3-Mercaptopyruvate:cyanide sulfurtransferase (EC 2.8.1.2), encoded by fig|198214.7.peg.845.
- 3-Sulfolactate <-> Pyruvate + Sulfite in the cytosol_0. 3-sulfolactate bisulfite-lyase (EC 4.4.1.24), encoded by fig|198214.7.peg.1977.
- Homocysteine + 5-Methyltetrahydropteroyltri-L-glutamate <-> L-Methionine + Tetrahydropteroyltri-L-glutamate in the cytosol_0. 5 Methyltetrahydropteroyltri L glutamate L homocysteine S methyltransferase (EC 2.1.1.14), encoded by fig|198214.7.peg.4607.
- H2O + ATP + L-Methionine -> Phosphate + PPi + S-Adenosyl-L-methionine + H+ in the cytosol_0. ATP L methionine S adenosyltransferase (EC 2.5.1.6), encoded by fig|198214.7.peg.3490.
- S-Adenosyl-L-methionine + H+ -> CO2 + S-Adenosylmethioninamine in the cytosol_0. S adenosyl L methionine carboxy lyase 5 deoxy 5 adenosyl3 aminopropylmethylsulfonium forming (EC 4.1.1.50), encoded by fig|198214.7.peg.133.
- Putrescine + S-Adenosylmethioninamine -> H+ + 5-Methylthioadenosine + Spermidine in the cytosol_0. S-Adenosylmethioninamine:putrescine 3-aminopropyltransferase (EC 2.5.1.16), encoded by fig|198214.7.peg.134.
- H2O + 5-Methylthioadenosine <-> Adenine + 5-Methylthio-D-ribose in the cytosol_0. Methylthioadenosine methylthioribohydrolase (EC 3.2.2.16, 3.2.2.9), encoded by (fig|198214.7.peg.169) and (fig|198214.7.peg.169).
- H2O + S-Adenosyl-homocysteine <-> Adenine + S-Ribosylhomocysteine in the cytosol_0. S-Adenosyl-L-homocysteine homocysteinylribohydrolase (EC 3.2.2.9), encoded by (fig|198214.7.peg.169) and (fig|198214.7.peg.169).
- H2O + L-Methionine + trdox <-> L-Methionine S-oxide + trdrd in the cytosol_0. L-methionine:oxidized-thioredoxin S-oxidoreductase (EC 1.8.4.13, 1.8.4.14), encoded by fig|198214.7.peg.5036.
- L-Glutamate + 4-methylthio 2-oxobutyrate <-> 2-Oxoglutarate + L-Methionine in the cytosol_0. 2-keto-4-methylthiobutyrate transamination (EC 2.6.1.5, 2.6.1.57), encoded by fig|198214.7.peg.598.
- H2O + L-Methionine <-> NH3 + 2-Oxobutyrate + MTTL in the cytosol_0. L methionine methanethiol lyase deaminating2 oxobutanoate forming (EC 4.4.1.11), encoded by fig|198214.7.peg.2342.
- Homocysteine + 5-Methyltetrahydrofolate <-> L-Methionine + Tetrahydrofolate in the cytosol_0. 5-Methyltetrahydrofolate:L-homocysteine S-methyltransferase (EC 2.1.1.13), encoded by fig|198214.7.peg.4816.
- NAD + 3-Mercaptolactate <-> NADH + H+ + Mercaptopyruvate in the cytosol_0. 3-Mercaptolactate:NAD+ oxidoreductase (EC 1.1.1.27), encoded by fig|198214.7.peg.4303.
- Succinyl-CoA + L-Homoserine -> CoA + O-Succinyl-L-homoserine in the cytosol_0. Succinyl-CoA:L-homoserine O-succinyltransferase (EC 2.3.1.46), encoded by fig|198214.7.peg.4805.
- H2O + O-Succinyl-L-homoserine -> NH3 + Succinate + H+ + 2-Oxobutyrate in the cytosol_0. O Succinyl L homoserine succinate lyase deaminating 2 oxobutanoate forming (EC 2.5.1.48, 4.3.1.-), encoded by fig|198214.7.peg.4733.